Gut microbiome atlas model msp_0357: Arginine and proline metabolism
Organism: [Clostridium] sp. CAG:169 (metagenomic species pangenome msp_0357)
19 reactions.
The model file names no subsystems; reactions are grouped by the subsystem or pathway that their identifiers have in BiGG, VMH, KEGG or MetaCyc, so a group may be only a fragment of its pathway.

reaction | equation | compartment | EC | gene rule | PMID
L-Arginine amidinohydrolase | H2O + L-Arginine => Ornithine + Urea | cytosol | 3.5.3.1 | - | -
L-Ornithine carboxy-lyase | Ornithine + H+ => CO2 + Putrescine | cytosol | 4.1.1.17 | - | -
Acetyl-CoA:alkane-alpha,omega-diamine N-acetyltransferase | Acetyl-CoA + Putrescine => CoA + H+ + N-Acetylputrescine | cytosol | 2.3.1.57 | - | -
putrescine:2-oxoglutarate aminotransferase | 2-Oxoglutarate + Putrescine <=> L-Glutamate + 4-Aminobutanal | cytosol | 2.6.1.29, 2.6.1.82 | - | -
Acetyl-CoA:L-glutamate N-acetyltransferase | Acetyl-CoA + L-Glutamate => CoA + H+ + N-Acetyl-L-glutamate | cytosol | 2.3.1.1 | - | -
ATP:N-acetyl-L-glutamate 5-phosphotransferase | ATP + H+ + N-Acetyl-L-glutamate <=> ADP + n-acetylglutamyl-phosphate | cytosol | 2.7.2.8 | - | -
N-Acetyl-L-glutamate-5-semialdehyde:NADP+ 5-oxidoreductase | NADP + Phosphate + 2-Acetamido-5-oxopentanoate <=> NADPH + n-acetylglutamyl-phosphate | cytosol | 1.2.1.38 | - | -
N2-Acetyl-L-ornithine:2-oxoglutarate aminotransferase | 2-Oxoglutarate + N-Acetylornithine <=> L-Glutamate + 2-Acetamido-5-oxopentanoate | cytosol | 2.6.1.11 | - | -
4-aminobutanal:NAD+ 1-oxidoreductase | H2O + NAD + 4-Aminobutanal => NADH + 2 H+ + GABA | cytosol | 1.2.1.19, 1.2.1.3 | - | -
L-Arginine carboxy-lyase | L-Arginine + H+ => CO2 + Agmatine | cytosol | 4.1.1.19 | - | -
Agmatine amidinohydrolase | H2O + Agmatine => Urea + Putrescine | cytosol | 3.5.3.11 | - | -
N2-Acetyl-L-ornithine amidohydrolase | H2O + N-Acetylornithine => Acetate + Ornithine | cytosol | 3.5.1.14, 3.5.1.16 | - | -
N-Carbamoylputrescine amidohydrolase | H2O + 2 H+ + N-Carbamoylputrescine => CO2 + NH3 + Putrescine | cytosol | 3.5.1.53 | - | -
L-Proline:NAD+ 5-oxidoreductase | NAD + L-Proline <=> NADH + H+ + 1-Pyrroline-5-carboxylate | cytosol | 1.5.1.2 | - | -
L-Proline:NADP+ 5-oxidoreductase | NADP + L-Proline <=> NADPH + H+ + 1-Pyrroline-5-carboxylate | cytosol | 1.5.1.2 | - | -
Creatinine amidohydrolase | H2O + Creatinine => Creatine | cytosol | 3.5.2.10 | - | -
4-Guanidinobutanamide amidohydrolase | H2O + 4-Guanidinobutanamide => NH3 + 4-Guanidinobutanoate | cytosol | 3.5.1.4 | - | -
trans-4-Hydroxy-L-proline:NAD+ 5-oxidoreductase | NAD + trans-4-Hydroxy-L-proline <=> NADH + H+ + 3-Hydroxy-L-1-pyrroline-5-carboxylate | cytosol | 1.5.1.2, 1.5.1.12 | - | -
trans-4-Hydroxy-L-proline:NADP+ 5-oxidoreductase | NADP + trans-4-Hydroxy-L-proline <=> NADPH + H+ + 3-Hydroxy-L-1-pyrroline-5-carboxylate | cytosol | 1.5.1.2, 1.5.1.12 | - | -